Alanine, aspartate and glutamate metabolism in Intestinimonas butyriciproducens
Subsystem of KBase model GCF_001454945.1, a genome-scale metabolic model of Intestinimonas butyriciproducens. It holds 11 reactions and 17 genes.
The model file names no subsystems; reactions are grouped by the subsystem or pathway that their identifiers have in BiGG, VMH, KEGG or MetaCyc, so a group may be only a fragment of its pathway.

reaction | equation | compartment | EC | gene rule | PMID
L-Aspartate:ammonia ligase (AMP-forming) | ATP + NH3 + L-Aspartate => PPi + AMP + 2 H+ + L-Asparagine | cytosol | 6.3.1.1, 6.3.5.4 | IB211_RS04345 | -
L-Citrulline:L-aspartate ligase (AMP-forming) | ATP + L-Aspartate + Citrulline <=> PPi + AMP + 2 H+ + L-Argininosuccinate | cytosol | 6.3.4.5 | IB211_RS09790 | -
2-(Nomega-L-arginino)succinate arginine-lyase (fumarate-forming) | L-Argininosuccinate <=> L-Arginine + Fumarate | cytosol | 4.3.2.1 | IB211_RS09785 | -
L-Aspartate ammonia-lyase | L-Aspartate <=> NH3 + Fumarate | cytosol | 3.5.1.38, 4.3.1.1 | IB211_RS00870 | -
L-Alanine:NAD+ oxidoreductase (deaminating) | NADH + NH3 + Pyruvate + H+ => H2O + NAD + L-Alanine | cytosol | 1.4.1.1 | - | -
L-glutamine:D-fructose-6-phosphate isomerase (deaminating) | L-Glutamine + D-fructose-6-phosphate <=> L-Glutamate + D-Glucosamine phosphate | cytosol | 2.6.1.16 | IB211_RS08060 | -
L-Glutamate:ammonia ligase (ADP-forming) | ATP + NH3 + L-Glutamate => ADP + Phosphate + L-Glutamine + H+ | cytosol | 6.3.1.2 | IB211_RS06625 | -
L-Glutamine amidohydrolase | H2O + L-Glutamine => NH3 + L-Glutamate | cytosol | 3.5.1.2, 3.5.1.38, 6.3.5.4 | IB211_RS12700 | -
L-Glutamate:NADP+ oxidoreductase (deaminating) | H2O + NADP + L-Glutamate <=> NADPH + NH3 + 2-Oxoglutarate + H+ | cytosol | 1.4.1.3, 1.4.1.4 | IB211_RS04900 | -
L-Aspartate:2-oxoglutarate aminotransferase | 2-Oxoglutarate + L-Aspartate <=> L-Glutamate + Oxaloacetate | cytosol | 2.6.1.1 | IB211_RS14430 and IB211_RS11845 and IB211_RS04365 and IB211_RS04525 and IB211_RS08595 | -
L-Glutamate:NADP+ oxidoreductase (transaminating) | NADP + 2 L-Glutamate <=> NADPH + 2-Oxoglutarate + L-Glutamine + H+ | cytosol | 1.4.1.13 | IB211_RS15585 and IB211_RS13510 and IB211_RS06645 and IB211_RS06650 | -

Genes: IB211_RS09785, IB211_RS04345, IB211_RS08060, IB211_RS06625, IB211_RS12700, IB211_RS04900, IB211_RS14430, IB211_RS11845, IB211_RS04365, IB211_RS04525, IB211_RS08595, IB211_RS09790, IB211_RS15585, IB211_RS13510, IB211_RS06645, IB211_RS06650, IB211_RS00870